AGORA2 Escherichia coli 2 4168: CoA synthesis
Organism: Escherichia coli 2 4168
13 reactions and 12 genes.

reaction | equation | compartment | EC | gene rule | PMID
ATP:Pantothenate 4-Phosphotransferase | ATP + pantetheine <=> ADP + H+ + Pantetheine 4-phosphate | cytosol | 2.7.1.33 | 869690.4.452_7.peg or 869690.4.453_7.peg | -
Phosphopantetheine Adenylyltransferase (Ec 2.7.7.3) | ATP + H+ + Pantetheine 4-phosphate => Dephospho-CoA + Diphosphate | cytosol | - | 869690.4.2660_15.peg | -
Dephospho Coenzyme A Kinase | ATP + Dephospho-CoA => ADP + CoA + H+ | cytosol | 2.7.1.24 | 869690.4.3486_12.peg | -
2 dehydropantoate formaldehyde lyase 3 methyl 2 oxobutanoate forming | 2-Dehydropantoate <=> 3-methyl-2-oxobutanoate + formaldehyde | cytosol | - | EC24168_RS07680 | -
3-methyl-2-oxobutanoate hydroxymethyltransferase | 3-methyl-2-oxobutanoate + H2O + 5,10-Methylenetetrahydrofolate => 2-Dehydropantoate + 5,6,7,8-Tetrahydrofolate | cytosol | 2.1.2.11 | 869690.4.3517.peg | -
2-dehydropantoate 2-reductase | 2-Dehydropantoate + H+ + NADPH => NADP+ + (R)-Pantoate | cytosol | 1.1.1.169 | 869690.4.237.peg | -
pantothenate synthase | beta-alanine + ATP + (R)-Pantoate => AMP + H+ + (R)-Pantothenate + Diphosphate | cytosol | 6.3.2.1 | 869690.4.3516.peg | -
Pantothenate Kinase | ATP + (R)-Pantothenate => D-4-Phosphopantothenate + ADP + H+ | cytosol | 2.7.1.33 | 869690.4.452_7.peg or 869690.4.453_7.peg | -
Phosphopantothenate-Cysteine Ligase | D-4-Phosphopantothenate + ATP + L-cysteine => N-((R)-4-Phosphopantothenoyl)-L-cysteine + AMP + H+ + Diphosphate | cytosol | 6.3.2.-, 6.3.2.5 | EC24168_RS09345 | -
Phosphopantothenoylcysteine Decarboxylase | N-((R)-4-Phosphopantothenoyl)-L-cysteine + H+ => CO2 + Pantetheine 4-phosphate | cytosol | 4.1.1.36 | 869690.4.2665.peg | -
(R)-4-Phosphopantothenate:L-Cysteine Ligase Ec:6.3.2.5 | D-4-Phosphopantothenate + CTP + L-cysteine => N-((R)-4-Phosphopantothenoyl)-L-cysteine + CMP + H+ + Diphosphate | cytosol | 6.3.2.5 | 869690.4.2665.peg | -
acyl-carrier protein synthase | apoprotein + CoA => acyl carrier protein + H+ + adenosine 3,5-bismonophosphate(4-) | cytosol | 2.7.8.7 | EC24168_RS14585 | -
[acyl-carrier-protein] phosphodiesterase | acyl carrier protein + H2O => apoprotein + H+ + Pantetheine 4-phosphate | cytosol | 3.1.4.14 | EC24168_RS20835 | -